Pathway: Sulfur cycle - Roseivirga spongicola
KEGG pathway rsr01320
Organism: Roseivirga spongicola (Prokaryotes > Bacteria > Bacteroidota > Roseivirga)
Genes are placed on KEGG's reference pathway by orthology. The organism may not use every step.
Class: Pathway map

Sulfur is one of the six most common chemical elements CHNOPS that constitute living organisms. This map shows a biogeochemical cycle of sulfur compounds and how different microorganisms are responsible for chemical transformations under different environments including atmospheric, hydrospheric and lithospheric environments. Details of chemical reactions and responsible enzymes are shown in map00920 for Sulfur metabolism. Here chemical transformations are represented by KEGG modules, including sulfur reduction from elemental sulfur to hydrogen sulfide by sulfur-reducing bacteria and archaea, sulfide oxidation from hydrogen sulfide to elemental sulfur by sulfur-oxidizing phototrophs, sulfur oxidataion from thiosulfate to sulfate by sulfur-oxidizing chemotrophs, dissimilatory sulfate reduction by sulfate-reducing bacteria and archaea, and assimilatory sulfate reduction by both prokaryotes and eukaryotes excluding animals.

Assimilatory sulfate reduction, sulfate => H2S (module M00176, partly present)
Step 1: Sulfate => Adenylyl sulfate. ATP + Sulfate <=> Diphosphate + Adenylyl sulfate (R00529, EC 2.7.7.4). Catalysed by sulfate adenylyltransferase subunit 1: T7867_07335; sulfate adenylyltransferase subunit 2: cysD (T7867_07330).
Step 2: Adenylyl sulfate => 3'-Phosphoadenylyl sulfate. ATP + Adenylyl sulfate <=> ADP + 3'-Phosphoadenylyl sulfate (R00509, EC 2.7.1.25). Catalysed by adenylylsulfate kinase: cysC (T7867_07325).
Step 3: 3'-Phosphoadenylyl sulfate => Sulfite. Thioredoxin + 3'-Phosphoadenylyl sulfate <=> Thioredoxin disulfide + Sulfite + Adenosine 3',5'-bisphosphate (R02021, EC 1.8.4.8). Catalysed by phosphoadenosine phosphosulfate reductase: T7867_09900.
Step 4: Sulfite => Hydrogen sulfide. Reaction R00858 or R00859. No gene is listed for this step.

Further reactions
* Thiosulfate => Tetrathionate. 2 Thiosulfate + 2 Ferricytochrome c <=> Tetrathionate + 2 Ferrocytochrome c (R00029, EC 1.8.2.2). Catalysed by thiosulfate dehydrogenase: T7867_12155.
